A KEGG organism pathway
Organism: Vibrio parahaemolyticus O1:Kuk FDA_R31 (Prokaryotes > Bacteria > other Gammaproteobacteria > Vibrio) (part 2 of 2)
Genes are placed on KEGG's reference pathway by orthology. The organism may not use every step.

[Further reactions]
Pyruvate <=> Phosphoenolpyruvate. ATP + Pyruvate <=> ADP + Phosphoenolpyruvate (R00200, EC 2.7.1.40). Catalysed by pyruvate kinase: M634_03755, M634_12390, M634_22085.
Phosphonoacetaldehyde <=> Acetaldehyde. Phosphonoacetaldehyde + H2O <=> Acetaldehyde + Orthophosphate (R00747, EC 3.11.1.1). Catalysed by phosphonoacetaldehyde hydrolase: M634_19340.
Pyruvate <=> Acetyl-CoA. Pyruvate + CoA + NAD+ <=> Acetyl-CoA + CO2 + NADH + H+ (R00209, EC 1.2.1.104). Catalysed by pyruvate dehydrogenase E1 component: aceE (M634_14970); dihydrolipoyl dehydrogenase: M634_14960; pyruvate dehydrogenase E2 component (dihydrolipoyllysine-residue acetyltransferase): M634_14965.
Pyruvate <=> Acetyl-CoA. Acetyl-CoA + Formate <=> CoA + Pyruvate (R00212, EC 2.3.1.54). Catalysed by formate C-acetyltransferase: M634_06975.
Succinate semialdehyde <=> Succinate. Succinate semialdehyde + NAD+ + H2O <=> Succinate + NADH + H+ (R00713, EC 1.2.1.16). Catalysed by succinate-semialdehyde dehydrogenase / glutarate-semialdehyde dehydrogenase: M634_10370, M634_15625.
Succinate semialdehyde <=> Succinate. Succinate semialdehyde + NADP+ + H2O <=> Succinate + NADPH + H+ (R00714, EC 1.2.1.16, 1.2.1.79). Catalysed by succinate-semialdehyde dehydrogenase / glutarate-semialdehyde dehydrogenase: M634_10370, M634_15625.
L-Glutamate <=> L-Glutamine. 2 L-Glutamate + NADP+ <=> L-Glutamine + 2-Oxoglutarate + NADPH + H+ (R00114, EC 1.4.1.13). Catalysed by glutamate synthase (NADPH) large chain: gltB; glutamate synthase (NADPH) small chain: M634_04300, gltD, M634_07905.
L-Glutamate <=> 2-Oxoglutarate. L-Glutamate + NAD+ + H2O <=> 2-Oxoglutarate + Ammonia + NADH + H+ (R00243, EC 1.4.1.2). Catalysed by glutamate dehydrogenase: M634_09445.
2-Oxoglutarate <=> Succinyl-CoA. 2-Oxoglutarate + CoA + NAD+ <=> Succinyl-CoA + CO2 + NADH + H+ (R08549, EC 1.2.1.105). Catalysed by 2-oxoglutarate dehydrogenase E1 component: M634_06245; dihydrolipoyl dehydrogenase: M634_14960; 2-oxoglutarate dehydrogenase E2 component (dihydrolipoamide succinyltransferase): M634_06250.
4-Aminobutanoate <=> Succinate semialdehyde. 4-Aminobutanoate + 2-Oxoglutarate <=> Succinate semialdehyde + L-Glutamate (R01648, EC 2.6.1.19). Catalysed by 4-aminobutyrate aminotransferase / (S)-3-amino-2-methylpropionate transaminase / 5-aminovalerate transaminase: M634_10365.
L-Glutamate <=> L-Glutamyl-tRNA(Glu). tRNA(Glu) + L-Glutamate + ATP <=> L-Glutamyl-tRNA(Glu) + Diphosphate + AMP (R05578, EC 6.1.1.17). Catalysed by glutamyl-tRNA synthetase: gltX (M634_05820).
L-Glutamyl-tRNA(Glu) <=> (S)-4-Amino-5-oxopentanoate. L-Glutamyl-tRNA(Glu) + NADPH + H+ <=> (S)-4-Amino-5-oxopentanoate + tRNA(Glu) + NADP+ (R04109, EC 1.2.1.70). Catalysed by glutamyl-tRNA reductase: hemA (M634_05720).
(S)-4-Amino-5-oxopentanoate <=> 5-Aminolevulinate. 5-Aminolevulinate <=> (S)-4-Amino-5-oxopentanoate (R02272, EC 5.4.3.8). Catalysed by glutamate-1-semialdehyde 2,1-aminomutase: M634_14760.
5-Aminolevulinate <=> Porphobilinogen. 2 5-Aminolevulinate <=> Porphobilinogen + 2 H2O (R00036, EC 4.2.1.24). Catalysed by porphobilinogen synthase: M634_02520.
Porphobilinogen <=> Hydroxymethylbilane. 4 Porphobilinogen + H2O <=> Hydroxymethylbilane + 4 Ammonia (R00084, EC 2.5.1.61). Catalysed by hydroxymethylbilane synthase: M634_01460.
Hydroxymethylbilane <=> Uroporphyrinogen III. Hydroxymethylbilane <=> Uroporphyrinogen III + H2O (R03165, EC 4.2.1.75). Catalysed by uroporphyrinogen-III synthase: M634_01465.
Uroporphyrinogen III <=> Precorrin 2. 2 S-Adenosyl-L-methionine + Uroporphyrinogen III <=> 2 S-Adenosyl-L-homocysteine + Precorrin 2 (R03194, EC 2.1.1.107). Catalysed by uroporphyrin-III C-methyltransferase: M634_03450, M634_22825, M634_23200; uroporphyrin-III C-methyltransferase: M634_01470.
Isocitrate <=> Glyoxylate. Isocitrate <=> Succinate + Glyoxylate (R00479, EC 4.1.3.1). Catalysed by isocitrate/methylisocitrate lyase: M634_04820.
3-Phospho-D-glycerate <=> 3-Phosphonooxypyruvate. 3-Phospho-D-glycerate + NAD+ <=> 3-Phosphonooxypyruvate + NADH + H+ (R01513, EC 1.1.1.95). Catalysed by D-3-phosphoglycerate dehydrogenase / 2-oxoglutarate reductase: M634_15375.
Glycerone phosphate <=> Methylglyoxal. Glycerone phosphate <=> Methylglyoxal + Orthophosphate (R01016, EC 4.2.3.3). Catalysed by methylglyoxal synthase: mgsA (M634_21225).
D-Ribose 5-phosphate <=> 5-Phospho-alpha-D-ribose 1-diphosphate. ATP + D-Ribose 5-phosphate <=> AMP + 5-Phospho-alpha-D-ribose 1-diphosphate (R01049, EC 2.7.6.1). Catalysed by ribose-phosphate pyrophosphokinase: M634_05705.
Glutaconyl-1-CoA <=> Crotonoyl-CoA. Glutaconyl-1-CoA <=> Crotonoyl-CoA + CO2 (R03028, EC 1.3.8.6, 7.2.4.5). Catalysed by carboxybiotin decarboxylase: M634_15095.
L-Serine <=> O-Acetyl-L-serine. L-Serine + Acetyl-CoA <=> O-Acetyl-L-serine + CoA (R00586, EC 2.3.1.30). Catalysed by serine O-acetyltransferase: cysE (M634_00685).
Hydrogen sulfide + O-Acetyl-L-serine <=> Acetate + L-Cysteine. O-Acetyl-L-serine + Hydrogen sulfide <=> L-Cysteine + Acetate (R00897, EC 2.5.1.47). Catalysed by cysteine synthase: M634_05975, M634_06760.
L-Serine <=> 5,10-Methylenetetrahydromethanopterin. L-Serine + 5,6,7,8-Tetrahydromethanopterin <=> 5,10-Methylenetetrahydromethanopterin + Glycine + H2O (R09099, EC 2.1.2.1). Catalysed by glycine hydroxymethyltransferase: glyA, M634_21985.
2-Phospho-D-glycerate <=> 3-Phospho-D-glycerate (R01518, EC 5.4.2.12). Catalysed by 2,3-bisphosphoglycerate-independent phosphoglycerate mutase: M634_00660.
alpha-D-Glucose 6-phosphate <=> beta-D-Fructose 6-phosphate (R02740, EC 5.3.1.9). Catalysed by glucose-6-phosphate isomerase: pgi.
Homogentisate <=> 4-Maleylacetoacetate. Homogentisate + Oxygen <=> 4-Maleylacetoacetate (R02519, EC 1.13.11.5). Catalysed by homogentisate 1,2-dioxygenase: M634_08650.
4-Maleylacetoacetate <=> 4-Fumarylacetoacetate (R03181, EC 5.2.1.2). Catalysed by maleylacetoacetate isomerase: M634_08660.
4-Hydroxybenzoate <=> Phenol. 4-Hydroxybenzoate <=> Phenol + CO2 (R01238, EC 4.1.1.61). Catalysed by flavin prenyltransferase: M634_03560.
3,4-Dihydroxybenzoate <=> 3-Carboxy-cis,cis-muconate. 3,4-Dihydroxybenzoate + Oxygen <=> 3-Carboxy-cis,cis-muconate (R01631, EC 1.13.11.3). Catalysed by protocatechuate 3,4-dioxygenase, beta subunit: M634_23340.
Formate <=> CO2. Formate + NAD+ <=> H+ + CO2 + NADH (R00519, EC 1.17.1.9). Catalysed by formate dehydrogenase major subunit: M634_09780, M634_24105; formate dehydrogenase iron-sulfur subunit: M634_09775; formate dehydrogenase subunit gamma: M634_09770.
S-(Hydroxymethyl)glutathione <=> S-Formylglutathione. S-(Hydroxymethyl)glutathione + NAD+ <=> S-Formylglutathione + NADH + H+ (R06983, EC 1.1.1.284). Catalysed by S-(hydroxymethyl)glutathione dehydrogenase / alcohol dehydrogenase: M634_18510.
S-Formylglutathione <=> Formate. S-Formylglutathione + H2O <=> Formate + Glutathione (R00527, EC 3.1.2.12). Catalysed by S-formylglutathione hydrolase: M634_18505.
Methylamine <=> N-Methyl-L-glutamate. Methylamine + L-Glutamate <=> Ammonia + N-Methyl-L-glutamate (R01586, EC 2.1.1.21). Catalysed by methylamine---glutamate N-methyltransferase subunit C: M634_21775.
D-Gluconic acid <=> 6-Phospho-D-gluconate. ATP + D-Gluconic acid <=> ADP + 6-Phospho-D-gluconate (R01737, EC 2.7.1.12). Catalysed by gluconokinase: idnK (M634_02320).
L-Aspartate 4-semialdehyde <=> (2S,4S)-4-Hydroxy-2,3,4,5-tetrahydrodipicolinate. L-Aspartate 4-semialdehyde + Pyruvate <=> (2S,4S)-4-Hydroxy-2,3,4,5-tetrahydrodipicolinate + H2O (R10147, EC 4.3.3.7). Catalysed by 4-hydroxy-tetrahydrodipicolinate synthase: M634_13760.
3-Hydroxypimeloyl-CoA <=> 3-Oxopimeloyl-CoA. 3-Hydroxypimeloyl-CoA + NAD+ <=> 3-Oxopimeloyl-CoA + NADH + H+ (R05305, EC 1.1.1.35). Catalysed by 3-hydroxyacyl-CoA dehydrogenase / enoyl-CoA hydratase / 3-hydroxybutyryl-CoA epimerase: fadJ; 3-hydroxyacyl-CoA dehydrogenase / enoyl-CoA hydratase / 3-hydroxybutyryl-CoA epimerase / enoyl-CoA isomerase: fadB.
3-Oxopimeloyl-CoA <=> Glutaryl-CoA. 3-Oxopimeloyl-CoA + CoA <=> Glutaryl-CoA + Acetyl-CoA (R05586, EC 2.3.1.16). Catalysed by acetyl-CoA acyltransferase: fadA, fadI.
Urea <=> HCO3- + Ammonia. Urea + 2 H2O <=> HCO3- + 2 Ammonia (R13420, EC 3.5.1.5). Catalysed by urease subunit alpha: ureC (M634_24560); urease subunit beta: M634_24565; urease subunit gamma: ureA (M634_24570).
Ammonia <=> L-Glutamine. ATP + L-Glutamate + Ammonia <=> ADP + Orthophosphate + L-Glutamine (R00253, EC 6.3.1.2). Catalysed by glutamine synthetase: glnA (M634_02605).
Dimethyl sulfide <=> Dimethyl sulfoxide. Dimethyl sulfide + Menaquinone + H2O <=> Dimethyl sulfoxide + Menaquinol (R09501, EC 1.8.5.3). Catalysed by anaerobic dimethyl sulfoxide reductase subunit A: M634_10095; anaerobic dimethyl sulfoxide reductase subunit B: M634_10090; anaerobic dimethyl sulfoxide reductase subunit C: M634_10085.
3'-Phosphoadenylyl sulfate <=> Adenylyl sulfate. 3'-Phosphoadenylyl sulfate + H2O <=> Adenylyl sulfate + Orthophosphate (R00508, EC 3.1.3.7). Catalysed by 3'(2'), 5'-bisphosphate nucleotidase: M634_02720.
O-Succinyl-L-homoserine + Hydrogen sulfide <=> L-Homocysteine + Succinate (R01288, EC 2.5.1.48). Catalysed by cystathionine gamma-synthase: M634_00305.
Thiosulfate <=> Sulfite. Thiosulfate + Cyanide ion <=> Sulfite + Thiocyanate (R01931, EC 2.8.1.1). Catalysed by thiosulfate/3-mercaptopyruvate sulfurtransferase: M634_07910, M634_20685; thiosulfate sulfurtransferase: M634_01285; thiosulfate sulfurtransferase: M634_19575.
Thiosulfate <=> Tetrathionate. Tetrathionate + 2 e- <=> 2 Thiosulfate (R10150). Catalysed by tetrathionate reductase subunit A: M634_12265; tetrathionate reductase subunit B: M634_12255; tetrathionate reductase subunit C: M634_12260.
D-Glucose 1-phosphate <=> UDP-glucose. UTP + D-Glucose 1-phosphate <=> Diphosphate + UDP-glucose (R00289, EC 2.7.7.9). Catalysed by UTP--glucose-1-phosphate uridylyltransferase: M634_03185, M634_16090.
UDP-glucose <=> UDP-glucuronate. UDP-glucose + H2O + 2 NAD+ <=> UDP-glucuronate + 2 NADH + 2 H+ (R00286, EC 1.1.1.22). Catalysed by UDPglucose 6-dehydrogenase: M634_03180.
O-Phospho-L-serine <=> L-Serine. O-Phospho-L-serine + H2O <=> L-Serine + Orthophosphate (R00582, EC 3.1.3.3). Catalysed by phosphoserine phosphatase: M634_14530.
(R)-Lactate <=> Pyruvate. (R)-Lactate + NAD+ <=> Pyruvate + NADH + H+ (R00704, EC 1.1.1.28). Catalysed by D-lactate dehydrogenase (quinone): M634_22945; D-lactate dehydrogenase: M634_18815.
Ethanol <=> Acetaldehyde. Ethanol + NAD+ <=> Acetaldehyde + NADH + H+ (R00754, EC 1.1.1.1). Catalysed by S-(hydroxymethyl)glutathione dehydrogenase / alcohol dehydrogenase: M634_18510; acetaldehyde dehydrogenase / alcohol dehydrogenase: M634_12860; alcohol dehydrogenase: M634_23710.
D-Fructose 1-phosphate <=> Glycerone phosphate. D-Fructose 1-phosphate <=> Glycerone phosphate + D-Glyceraldehyde (R02568, EC 4.1.2.13). Catalysed by fructose-bisphosphate aldolase, class II: M634_15410.
alpha-D-Glucose <=> beta-D-Glucose (R01602, EC 5.1.3.3). Catalysed by aldose 1-epimerase: galM (M634_14370).
D-Glucose 1-phosphate <=> alpha-D-Glucose 6-phosphate (R00959, EC 5.4.2.2). Catalysed by phosphoglucomutase: M634_06205.
Butanal <=> Butanoyl-CoA. Butanal + CoA + NAD+ <=> Butanoyl-CoA + NADH + H+ (R01172, EC 1.2.1.10). Catalysed by acetaldehyde dehydrogenase / alcohol dehydrogenase: M634_12860.
Butanoyl-CoA <=> Crotonoyl-CoA. Butanoyl-CoA + NAD+ <=> Crotonoyl-CoA + NADH + H+ (R01171, EC 1.3.1.44). Catalysed by enoyl-[acyl-carrier protein] reductase / trans-2-enoyl-CoA reductase (NAD+): M634_08065, M634_22330.
Benzoyl phosphate <=> Benzoate. Benzoyl phosphate + H2O <=> Benzoate + Orthophosphate (R01421, EC 3.6.1.7). Catalysed by acylphosphatase: M634_09330.
D-Glucuronate <=> D-Fructuronate (R01482, EC 5.3.1.12). Catalysed by glucuronate isomerase: M634_17980.
Pyridoxamine <=> Pyridoxal. Pyridoxamine + H2O + Oxygen <=> Pyridoxal + Ammonia + Hydrogen peroxide (R01710, EC 1.4.3.5). Catalysed by pyridoxamine 5'-phosphate oxidase: M634_18090.
Pyridoxine <=> Pyridoxal. Pyridoxine + Oxygen <=> Pyridoxal + Hydrogen peroxide (R01711, EC 1.4.3.5). Catalysed by pyridoxamine 5'-phosphate oxidase: M634_18090.
L-Homoserine <=> O-Phospho-L-homoserine. ATP + L-Homoserine <=> ADP + O-Phospho-L-homoserine (R01771, EC 2.7.1.39). Catalysed by homoserine kinase: M634_04365.
O-Phospho-L-homoserine <=> L-Threonine. O-Phospho-L-homoserine + H2O <=> L-Threonine + Orthophosphate (R01466, EC 4.2.3.1). Catalysed by threonine synthase: M634_04370.
L-Threonine <=> Glycine. L-Threonine <=> Glycine + Acetaldehyde (R00751, EC 4.1.2.48). Catalysed by threonine aldolase: M634_22980.
L-Homoserine <=> L-Aspartate 4-semialdehyde. L-Homoserine + NAD+ <=> L-Aspartate 4-semialdehyde + NADH + H+ (R01773, EC 1.1.1.3). Catalysed by bifunctional aspartokinase / homoserine dehydrogenase 1: thrA; bifunctional aspartokinase / homoserine dehydrogenase 2: metL.
L-Homoserine <=> L-Aspartate 4-semialdehyde. L-Homoserine + NADP+ <=> L-Aspartate 4-semialdehyde + NADPH + H+ (R01775, EC 1.1.1.3). Catalysed by bifunctional aspartokinase / homoserine dehydrogenase 1: thrA; bifunctional aspartokinase / homoserine dehydrogenase 2: metL.
L-Homoserine <=> O-Succinyl-L-homoserine. Succinyl-CoA + L-Homoserine <=> CoA + O-Succinyl-L-homoserine (R01777, EC 2.3.1.46). Catalysed by homoserine O-succinyltransferase/O-acetyltransferase: M634_10265.
(S)-Lactate <=> Pyruvate. (S)-Lactate + NAD+ <=> Pyruvate + NADH + H+ (R00703, EC 1.1.1.27). Catalysed by L-lactate dehydrogenase: M634_18830.
D-Mannonate <=> D-Fructuronate. D-Mannonate + NAD+ <=> D-Fructuronate + NADH + H+ (R02454, EC 1.1.1.57). Catalysed by fructuronate reductase: M634_17975.
Trimethylamine N-oxide <=> Trimethylamine. Trimethylamine + 2 Ferricytochrome c + H2O <=> Trimethylamine N-oxide + 2 Ferrocytochrome c + 2 H+ (R02560, EC 1.7.2.3). Catalysed by trimethylamine-N-oxide reductase (cytochrome c): M634_07725; trimethylamine-N-oxide reductase (cytochrome c): M634_18700.
N-Succinyl-LL-2,6-diaminoheptanedioate <=> LL-2,6-Diaminoheptanedioate. N-Succinyl-LL-2,6-diaminoheptanedioate + H2O <=> Succinate + LL-2,6-Diaminoheptanedioate (R02734, EC 3.5.1.18). Catalysed by succinyl-diaminopimelate desuccinylase: M634_13740.
LL-2,6-Diaminoheptanedioate <=> meso-2,6-Diaminoheptanedioate (R02735, EC 5.1.1.7). Catalysed by diaminopimelate epimerase: dapF (M634_01435).
meso-2,6-Diaminoheptanedioate <=> L-Lysine. meso-2,6-Diaminoheptanedioate <=> L-Lysine + CO2 (R00451, EC 4.1.1.20). Catalysed by diaminopimelate decarboxylase: M634_01440, M634_17780.
D-Fructose <=> D-Fructose 1-phosphate. Protein N(pi)-phospho-L-histidine + D-Fructose <=> Protein histidine + D-Fructose 1-phosphate (R03232, EC 2.7.1.202). Catalysed by fructose PTS system EIIA component: M634_19660; fructose PTS system EIIB component: M634_16580; fructose PTS system EIIBC or EIIC component: M634_22025.
2-Carboxy-2,5-dihydro-5-oxofuran-2-acetate <=> 2-Oxo-2,3-dihydrofuran-5-acetate. 2-Carboxy-2,5-dihydro-5-oxofuran-2-acetate <=> 2-Oxo-2,3-dihydrofuran-5-acetate + CO2 (R03470, EC 4.1.1.44). Catalysed by 4-carboxymuconolactone decarboxylase: M634_20860.
3-Hydroxy-3-(4-methylpent-3-en-1-yl)glutaryl-CoA <=> 7-Methyl-3-oxo-6-octenoyl-CoA. 3-Hydroxy-3-(4-methylpent-3-en-1-yl)glutaryl-CoA <=> 7-Methyl-3-oxo-6-octenoyl-CoA + Acetate (R08090, EC 4.1.3.4). Catalysed by hydroxymethylglutaryl-CoA lyase: M634_20905, M634_23470.
7-Methyl-3-oxo-6-octenoyl-CoA <=> 5-Methylhex-4-enoyl-CoA + Acetyl-CoA. 7-Methyl-3-oxo-6-octenoyl-CoA + CoA <=> 5-Methylhex-4-enoyl-CoA + Acetyl-CoA (R08091, EC 2.3.1.16). Catalysed by acetyl-CoA acyltransferase: fadA, fadI.
(2E)-5-Methylhexa-2,4-dienoyl-CoA <=> 3-Hydroxy-5-methylhex-4-enoyl-CoA. (2E)-5-Methylhexa-2,4-dienoyl-CoA + H2O <=> 3-Hydroxy-5-methylhex-4-enoyl-CoA (R08093, EC 4.2.1.17). Catalysed by 3-hydroxyacyl-CoA dehydrogenase / enoyl-CoA hydratase / 3-hydroxybutyryl-CoA epimerase: fadJ; 3-hydroxyacyl-CoA dehydrogenase / enoyl-CoA hydratase / 3-hydroxybutyryl-CoA epimerase / enoyl-CoA isomerase: fadB.
3-Hydroxy-5-methylhex-4-enoyl-CoA <=> 5-Methyl-3-oxo-4-hexenoyl-CoA. 3-Hydroxy-5-methylhex-4-enoyl-CoA + NAD+ <=> 5-Methyl-3-oxo-4-hexenoyl-CoA + NADH + H+ (R08094, EC 1.1.1.35). Catalysed by 3-hydroxyacyl-CoA dehydrogenase / enoyl-CoA hydratase / 3-hydroxybutyryl-CoA epimerase: fadJ; 3-hydroxyacyl-CoA dehydrogenase / enoyl-CoA hydratase / 3-hydroxybutyryl-CoA epimerase / enoyl-CoA isomerase: fadB.
5-Methyl-3-oxo-4-hexenoyl-CoA <=> 3-Methylcrotonyl-CoA. 5-Methyl-3-oxo-4-hexenoyl-CoA + CoA <=> 3-Methylcrotonyl-CoA + Acetyl-CoA (R08095, EC 2.3.1.16). Catalysed by acetyl-CoA acyltransferase: fadA, fadI.
2-Aminoethylphosphonate <=> Phosphonoacetaldehyde. 2-Aminoethylphosphonate + Pyruvate <=> Phosphonoacetaldehyde + L-Alanine (R04152, EC 2.6.1.37). Catalysed by 2-aminoethylphosphonate-pyruvate transaminase: M634_19350.
O-Phospho-L-serine <=> 3-Phosphonooxypyruvate. O-Phospho-L-serine + 2-Oxoglutarate <=> 3-Phosphonooxypyruvate + L-Glutamate (R04173, EC 2.6.1.52). Catalysed by phosphoserine aminotransferase: M634_08135.
2,3,4,5-Tetrahydrodipicolinate <=> (2S,4S)-4-Hydroxy-2,3,4,5-tetrahydrodipicolinate. 2,3,4,5-Tetrahydrodipicolinate + NAD+ + H2O <=> (2S,4S)-4-Hydroxy-2,3,4,5-tetrahydrodipicolinate + NADH + H+ (R04198, EC 1.17.1.8). Catalysed by 4-hydroxy-tetrahydrodipicolinate reductase: M634_04240.
2,3,4,5-Tetrahydrodipicolinate <=> (2S,4S)-4-Hydroxy-2,3,4,5-tetrahydrodipicolinate. 2,3,4,5-Tetrahydrodipicolinate + NADP+ + H2O <=> (2S,4S)-4-Hydroxy-2,3,4,5-tetrahydrodipicolinate + NADPH + H+ (R04199, EC 1.17.1.8). Catalysed by 4-hydroxy-tetrahydrodipicolinate reductase: M634_04240.
Protoanemonin <=> cis-Acetylacrylate. Protoanemonin + H2O <=> cis-Acetylacrylate (R05510, EC 3.1.1.45). Catalysed by carboxymethylenebutenolidase: M634_23190.
2,3,4,5-Tetrahydrodipicolinate <=> N-Succinyl-2-L-amino-6-oxoheptanedioate. Succinyl-CoA + 2,3,4,5-Tetrahydrodipicolinate + H2O <=> CoA + N-Succinyl-2-L-amino-6-oxoheptanedioate (R04365, EC 2.3.1.117). Catalysed by 2,3,4,5-tetrahydropyridine-2,6-dicarboxylate N-succinyltransferase: M634_14295.
N-Succinyl-LL-2,6-diaminoheptanedioate <=> N-Succinyl-2-L-amino-6-oxoheptanedioate. N-Succinyl-LL-2,6-diaminoheptanedioate + 2-Oxoglutarate <=> N-Succinyl-2-L-amino-6-oxoheptanedioate + L-Glutamate (R04475, EC 2.6.1.17). Catalysed by acetylornithine/N-succinyldiaminopimelate aminotransferase: argD (M634_00455).
cis-4-Carboxymethylenebut-2-en-4-olide <=> 2-Maleylacetate. cis-4-Carboxymethylenebut-2-en-4-olide + H2O <=> 2-Maleylacetate (R03893, EC 3.1.1.45). Catalysed by carboxymethylenebutenolidase: M634_23190.
trans-3-Chloro-2-propene-1-ol <=> trans-3-Chloroallyl aldehyde. trans-3-Chloro-2-propene-1-ol + NAD+ <=> trans-3-Chloroallyl aldehyde + NADH + H+ (R05233, EC 1.1.1.1). Catalysed by S-(hydroxymethyl)glutathione dehydrogenase / alcohol dehydrogenase: M634_18510; acetaldehyde dehydrogenase / alcohol dehydrogenase: M634_12860; alcohol dehydrogenase: M634_23710.
cis-3-Chloro-2-propene-1-ol <=> cis-3-Chloroallyl aldehyde. cis-3-Chloro-2-propene-1-ol + NAD+ <=> cis-3-Chloroallyl aldehyde + NADH + H+ (R05234, EC 1.1.1.1). Catalysed by S-(hydroxymethyl)glutathione dehydrogenase / alcohol dehydrogenase: M634_18510; acetaldehyde dehydrogenase / alcohol dehydrogenase: M634_12860; alcohol dehydrogenase: M634_23710.
Benzoylacetyl-CoA <=> Benzoyl-CoA. Benzoylacetyl-CoA + CoA <=> Benzoyl-CoA + Acetyl-CoA (R05506, EC 2.3.1.16). Catalysed by acetyl-CoA acyltransferase: fadA, fadI.
cis-2-Chloro-4-carboxymethylenebut-2-en-1,4-olide <=> 2-Chloromaleylacetate. cis-2-Chloro-4-carboxymethylenebut-2-en-1,4-olide + H2O <=> 2-Chloromaleylacetate (R05511, EC 3.1.1.45). Catalysed by carboxymethylenebutenolidase: M634_23190.
trans-4-Carboxymethylenebut-2-en-4-olide <=> 2-Maleylacetate. trans-4-Carboxymethylenebut-2-en-4-olide + H2O <=> 2-Maleylacetate (R06838, EC 3.1.1.45). Catalysed by carboxymethylenebutenolidase: M634_23190.
D-Mannonate <=> 2-Dehydro-3-deoxy-D-gluconate. D-Mannonate <=> 2-Dehydro-3-deoxy-D-gluconate + H2O (R05606, EC 4.2.1.8). Catalysed by mannonate dehydratase: M634_17950.
2,5-Dichloro-carboxymethylenebut-2-en-4-olide <=> 2,5-Dichloro-4-oxohex-2-enedioate. 2,5-Dichloro-carboxymethylenebut-2-en-4-olide + H2O <=> 2,5-Dichloro-4-oxohex-2-enedioate (R06835, EC 3.1.1.45). Catalysed by carboxymethylenebutenolidase: M634_23190.
1-Hydroxymethylnaphthalene <=> 1-Naphthaldehyde. 1-Hydroxymethylnaphthalene + NAD+ <=> 1-Naphthaldehyde + NADH + H+ (R06917, EC 1.1.1.1). Catalysed by S-(hydroxymethyl)glutathione dehydrogenase / alcohol dehydrogenase: M634_18510; acetaldehyde dehydrogenase / alcohol dehydrogenase: M634_12860; alcohol dehydrogenase: M634_23710.
(2-Naphthyl)methanol <=> 2-Naphthaldehyde. (2-Naphthyl)methanol + NAD+ <=> 2-Naphthaldehyde + NADH + H+ (R06927, EC 1.1.1.1). Catalysed by S-(hydroxymethyl)glutathione dehydrogenase / alcohol dehydrogenase: M634_18510; acetaldehyde dehydrogenase / alcohol dehydrogenase: M634_12860; alcohol dehydrogenase: M634_23710.
Trinitrotoluene <=> 4-Hydroxylamino-2,6-dinitrotoluene. Trinitrotoluene + 2 NADPH + 2 H+ <=> 4-Hydroxylamino-2,6-dinitrotoluene + 2 NADP+ + H2O (R08014, EC 1.-.-.-). Catalysed by nitroreductase / dihydropteridine reductase: M634_17380; N-ethylmaleimide reductase: M634_20060, M634_21810.
Trinitrotoluene <=> 4-Hydroxylamino-2,6-dinitrotoluene. Trinitrotoluene + 2 NADH + 2 H+ <=> 4-Hydroxylamino-2,6-dinitrotoluene + 2 NAD+ + H2O (R08017, EC 1.-.-.-). Catalysed by nitroreductase / dihydropteridine reductase: M634_17380; N-ethylmaleimide reductase: M634_20060, M634_21810.
Trinitrotoluene <=> 2-Hydroxylamino-4,6-dinitrotoluene. Trinitrotoluene + 2 NADH + 2 H+ <=> 2-Hydroxylamino-4,6-dinitrotoluene + 2 NAD+ + H2O (R08042, EC 1.-.-.-). Catalysed by nitroreductase / dihydropteridine reductase: M634_17380; N-ethylmaleimide reductase: M634_20060, M634_21810.
5-Fluoromuconolactone <=> 2-Maleylacetate. 5-Fluoromuconolactone + H2O <=> 2-Maleylacetate + Hydrofluoric acid (R08120, EC 3.1.1.45). Catalysed by carboxymethylenebutenolidase: M634_23190.
4-Fluoromuconolactone <=> 2-Maleylacetate. 4-Fluoromuconolactone + H2O <=> 2-Maleylacetate + Hydrofluoric acid (R08121, EC 3.1.1.45). Catalysed by carboxymethylenebutenolidase: M634_23190.
2,3,5-Trichlorodienelactone <=> 2,3,5-Trichloromaleylacetate. 2,3,5-Trichlorodienelactone + H2O <=> 2,3,5-Trichloromaleylacetate (R09136, EC 3.1.1.45). Catalysed by carboxymethylenebutenolidase: M634_23190.
3-Chloro-2-methyldienelactone <=> 3-Chloro-2-methylmaleylacetate. 3-Chloro-2-methyldienelactone + H2O <=> 3-Chloro-2-methylmaleylacetate (R09220, EC 3.1.1.45). Catalysed by carboxymethylenebutenolidase: M634_23190.
2-Chloro-5-methyl-cis-dienelactone <=> 2-Chloro-5-methylmaleylacetate. 2-Chloro-5-methyl-cis-dienelactone + H2O <=> 2-Chloro-5-methylmaleylacetate (R09222, EC 3.1.1.45). Catalysed by carboxymethylenebutenolidase: M634_23190.
3,24-Dioxocholest-4-en-26-oyl-CoA <=> 3-Oxochol-4-en-24-oyl-CoA. 3,24-Dioxocholest-4-en-26-oyl-CoA + CoA <=> 3-Oxochol-4-en-24-oyl-CoA + Propanoyl-CoA (R13467, EC 2.3.1.16). Catalysed by acetyl-CoA acyltransferase: fadA, fadI.
3,22-Dioxochol-4-en-24-oyl-CoA <=> 3-Oxopregnene-20-carboxyl-CoA. 3,22-Dioxochol-4-en-24-oyl-CoA + CoA <=> 3-Oxopregnene-20-carboxyl-CoA + Acetyl-CoA (R13471, EC 2.3.1.16). Catalysed by acetyl-CoA acyltransferase: fadA, fadI.
3-[(3aS,4S,5R,7aS)-5-Hydroxy-7a-methyl-1-oxooctahydro-1H-inden-4-yl]-3-oxopropanoyl-CoA <=> (3aS,4S,5R,7aS)-5-Hydroxy-7a-methyl-1-oxooctahydro-1H-indene-4-carboxyl-CoA + Acetyl-CoA. 3-[(3aS,4S,5R,7aS)-5-Hydroxy-7a-methyl-1-oxooctahydro-1H-inden-4-yl]-3-oxopropanoyl-CoA + CoA <=> (3aS,4S,5R,7aS)-5-Hydroxy-7a-methyl-1-oxooctahydro-1H-indene-4-carboxyl-CoA + Acetyl-CoA (R13479, EC 2.3.1.16). Catalysed by acetyl-CoA acyltransferase: fadA, fadI.
9-Carboxy-6-methyl-3,7-dioxononanoyl-CoA <=> 7-Carboxy-4-methyl-5-oxoheptanoyl-CoA. 9-Carboxy-6-methyl-3,7-dioxononanoyl-CoA + CoA <=> 7-Carboxy-4-methyl-5-oxoheptanoyl-CoA + Acetyl-CoA (R13483, EC 2.3.1.16). Catalysed by acetyl-CoA acyltransferase: fadA, fadI.

[Other genes on the map]
M634_07720: cytochrome C nitrate reductase [K03532]
M634_07150: molecular chaperone TorD [K03533]
M634_04900: 2Fe-2S ferredoxin [K04755]
M634_18695: cytochrome C [K07821]

This pathway is Microbial metabolism in diverse environments - Vibrio parahaemolyticus O1:Kuk FDA_R31.
KEGG pathway vpf01120

[Modules complete in this genome]
Ectoine biosynthesis, aspartate => ectoine (M00033)
Pentose phosphate pathway (Pentose phosphate cycle) (M00004)
Pentose phosphate pathway, oxidative phase, glucose-6P => ribulose-5P (M00006)
Pentose phosphate pathway, non-oxidative phase, fructose-6P => ribose-5P (M00007)
Entner-Doudoroff pathway, glucose-6P => glyceraldehyde-3P + pyruvate (M00008)
Assimilatory sulfate reduction, sulfate => H2S (M00176)
Dissimilatory nitrate reduction, nitrate => ammonia (M00530)
Phosphate acetyltransferase-acetate kinase pathway, acetyl-CoA => acetate (M00579)
CAM (Crassulacean acid metabolism), dark (M00168)
Methylcitrate cycle (M00982)
